Tryptophan metabolism in Rickettsia typhi (strain ATCC VR-144 / Wilmington)
Subsystem of Path2Models BMID000000140725, a genome-scale metabolic model of Rickettsia typhi (strain ATCC VR-144 / Wilmington). It holds 4 reactions and 3 genes.
The model assigns no subsystems; reactions are grouped by the KEGG pathway of their KEGG reaction, so a group may be only a fragment of its pathway. Arrows are two-way because the pipeline did not curate directions.

- H2O + crotonoyl-CoA(4-) <-> (S)-3-hydroxybutanoyl-CoA(4-) in the intracellular. (S)-3-Hydroxybutanoyl-CoA hydro-lyase (EC 4.2.1.-, 4.2.1.116, 4.2.1.17, 4.2.1.55), encoded by RT0547.
- H(+) + NADH(2-) + acetoacetyl-CoA(4-) <-> (S)-3-hydroxybutanoyl-CoA(4-) + NAD(+) in the intracellular. (S)-3-Hydroxybutanoyl-CoA:NAD+ oxidoreductase (EC 1.1.1.157, 1.1.1.211, 1.1.1.35), encoded by RT0547.
- CoA + 2-oxoadipate(2-) + NAD(+) <-> NADH(2-) + CO(2) + glutaryl-CoA(5-) in the intracellular. 2-oxoadipate dehydrogenase complex (EC 1.2.1.52, 1.2.4.2, 1.8.1.4, 2.3.1.61), encoded by RT0171.
- CoA + acetoacetyl-CoA(4-) <-> 2 acetyl-CoA(4-) in the intracellular. Acetyl-CoA:acetyl-CoA C-acetyltransferase (EC 2.3.1.16, 2.3.1.9), encoded by RT0722.

Genes: RT0547, RT0722, RT0171